One subsystem of iJL208 with inactive CHTNDAe (jclachance/iJL208), a genome-scale metabolic model of an organism or community that the file does not name: 15 reactions and 13 genes.

reaction | equation | compartment | EC | gene rule | PMID
Phosphatidate cytidylyltransferase (C18:0,C18:0) | CTP + H+ + 1,2-dioctadecanoyl-sn-glycerol 3-phosphate/Phosphatidic acid => CDPdiacylglycerol + Diphosphate | cytosol | - | cdsA [Mfl286] | -
CDP-diacylglycerol: myo-inositol 3-phosphatidyltransferase | CDPdiacylglycerol + Myo-Inositol <=> CMP + 2 H+ + 1-Phosphatidyl-D-myo-inositol | cytosol | - | - | -
Phosphatidylinositol kinase (Lumped Mesoplama florum) | 3 ATP + 1-Phosphatidyl-D-myo-inositol => 3 ADP + 3 H+ + Phosphatidylinositol 3,4,5-triphosphate | cytosol | - | Mfl616 | -
Lysophospholipase (Mesoplama florum) | H2O + Phosphatidylinositol 3,4,5-triphosphate => H+ + LysoPhosphatidylinositol 3,4,5-triphosphate + Octadecanoate (n-C18:0) | cytosol | - | Mfl099 or Mfl315 or Mfl325 or Mfl474 | -
Acyl-[acyl-carrier-protein] synthetase (n-C18:0) | acyl carrier protein + ATP + Octadecanoate (n-C18:0) <=> AMP + Octadecanoyl-ACP (n-C18:0ACP) + Diphosphate | cytosol | 6.2.1.20 | Mfl607 | -
Diacylglycerol acyltransferase | 1,2-Diacyl-sn-glycerol + Octadecanoyl-ACP (n-C18:0ACP) <=> acyl carrier protein + Triacylglycerol (Mesoplasma florum) | cytosol | - | - | -
[acyl-carrier-protein] phosphodiesterase | acyl carrier protein + H2O => apoprotein + H+ + Pantetheine 4'-phosphate | cytosol | 3.1.4.14 | acpD [Mfl052] | -
acyl-carrier protein synthase | apoprotein + CoA => acyl carrier protein + H+ + Adenosine 3',5'-bisphosphate | cytosol | 2.7.8.7 | acpS [Mfl384] | -
Cardiolipin Synthase | CDPdiacylglycerol + Phosphatidylglycerol => Cardiolipin + CMP + H+ | cytosol | - | Mfl626 | -
Phosphatidylglycerol synthase | CDPdiacylglycerol + Glycerol 3-phosphate => CMP + H+ + Phosphatidylglycerophosphate | cytosol | - | pgsA [Mfl663] | -
Phosphatidylglycerol phosphate phosphatase | H2O + Phosphatidylglycerophosphate => Phosphatidylglycerol + Phosphate | cytosol | - | Mfl465 | -
Phosphatidylserine synthase (Mesoplasma florum) | CDPdiacylglycerol + L-Serine => CMP + H+ + Phosphatidylserine | cytosol | - | - | -
Choline kinase | ATP + Choline <=> ADP + Choline phosphate + H+ | cytosol | 2.7.1.32 | Mfl376 | -
Choline phosphate cytididyltransferase | Choline phosphate + CTP + H+ <=> CDPcholine + Diphosphate | cytosol | 2.7.7.15 | - | -
Diacylglycerol cholinephosphotransferase | 1,2-Diacyl-sn-glycerol + CDPcholine <=> CMP + H+ + Phosphatidylcholine | cytosol | - | - | -

Genes: Mfl607, acpS, acpD, cdsA, Mfl376, Mfl626, Mfl099, Mfl315, Mfl325, Mfl474, Mfl465, pgsA, Mfl616

Subsystem: Membrane Lipid Metabolism